Organism: Bacteroides sp. 9_1_42FAA
Category: Metabolite Pathway / Metabolic
Propagated by homology from SMP0001898

Description
Cobinamide is incorporated from the extracellular space through a transport system into the cytosol. Once inside the cytosol, cobinamide interacts with ATP through a cobinamide adenosyl transferase resulting in the release of a triphosphate and an adenosylcobinamide. The latter compound is then phosphorylated through an ATP-dependent cobinamide kinase resulting in the release of ADP, a hydrogen ion and adenosyl-cobinamide phosphate. This last compound then interacts with GTP and a hydrogen ion through a cobinamide-P guanylyltransferase resulting in the release of a pyrophosphate and an adenosylcobinamide-GDP. A dimethylbenzimidazole interacts with a nicotinate D-ribonucleotide through a nicotinate-nucleotide dimethylbenzumidazole phosphoribosyltransferase resulting in the release of a nicotinate, a hydrogen ion and an alpha-ribazole 5' phosphate. The adenosylcobinamide-GDP and the alpha-ribazole 5' phosphate interact together through a cobalamin 5' phosphate synthase resulting in the release of a hydrogen ion, a GMP and Adenosylcobalamin 5'-phosphate. The latter compound then interacts with a water molecule through an adenosylcbalamin 5' phosphate phosphatase resulting in the release of a phosphate and a coenzyme B12. Likewise a cobalamin molecule can interact with ATP through a cobalamin adenosyltransferase resulting in the release of a triphosphate and a coenzyme B12

Pathway: Adenosylcobalamin Salvage from Cobinamide (SMP0466645)